SRR9205987.asm1 (Gibbons-Lab/2021_microbiome_course_data): Alternate Carbon and Nitrogen source, D Amino acids Metabolism
Organism: an organism or community that the file does not name
3 reactions and 1 gene.
The model file names no subsystems; reactions are grouped by the subsystem or pathway that their identifiers have in BiGG, VMH, KEGG or MetaCyc, so a group may be only a fragment of its pathway.

reaction | equation | compartment | EC | gene rule | PMID
DLCYSR: Cysteine racemase | L-Cysteine <=> D-Cysteine | cytosol | - | k141_73_41 | -
DLMETR: Methionine racemase | L-Methionine <=> D-Methionine | cytosol | - | k141_73_41 | -
DAAD4: D Amino acid dehydrogenase  D met | FAD + H2O + D-Methionine => 2-keto-4-methylthiobutyrate + FADH2 + Ammonium | cytosol | - | - | -